Cardiolipin Biosynthesis CL(16:1(9Z)/20:4(5Z,8Z,11Z,14Z)/22:5(7Z,10Z,13Z,16Z,19Z)/22:5(7Z,10Z,13Z,16Z,19Z)) (SMP0069252, PW070265)

Organism: Mus musculus
Category: Metabolic

Description:
Cardiolipin (CL) is an important component of the inner mitochondrial membrane where it constitutes about 20% of the total lipid composition. It is essential for the optimal function of numerous enzymes that are involved in mitochondrial energy metabolism (Wikipedia). Cardiolipin biosynthesis occurs mainly in the mitochondria, but there also exists an alternative synthesis route for CDP-diacylglycerol that takes place in the endoplasmic reticulum. This second route may supplement this pathway. All membrane-localized enzymes are coloured dark green in the image. First, dihydroxyacetone phosphate (or glycerone phosphate) from glycolysis is used by the cytosolic enzyme glycerol-3-phosphate dehydrogenase [NAD(+)] to synthesize sn-glycerol 3-phosphate. Second, the mitochondrial outer membrane enzyme glycerol-3-phosphate acyltransferase esterifies an acyl-group to the sn-1 position of sn-glycerol 3-phosphate to form 1-acyl-sn-glycerol 3-phosphate (lysophosphatidic acid or LPA). Third, the enzyme 1-acyl-sn-glycerol-3-phosphate acyltransferase converts LPA into phosphatidic acid (PA or 1,2-diacyl-sn-glycerol 3-phosphate) by esterifying an acyl-group to the sn-2 position of the glycerol backbone. PA is then transferred to the inner mitochondrial membrane to continue cardiolipin synthesis. Fourth, magnesium-dependent phosphatidate cytidylyltransferase catalyzes the conversion of PA into CDP-diacylglycerol. Fifth, CDP-diacylglycerol--glycerol-3-phosphate 3-phosphatidyltransferase synthesizes phosphatidylglycerophosphate (PGP). Sixth, phosphatidylglycerophosphatase and protein-tyrosine phosphatase dephosphorylates PGP to form phosphatidylglycerol (PG). Last, cardiolipin synthase catalyzes the synthesis of cardiolipin by transferring a phosphatidyl group from a second CDP-diacylglycerol to PG. It requires a divalent metal cation cofactor.

Proteins:
Glycerol-3-phosphate acyltransferase 1, mitochondrial (Gpam, Q61586); Phosphatidylglycerophosphatase and protein-tyrosine phosphatase 1 (Ptpmt1, Q66GT5); CDP-diacylglycerol--glycerol-3-phosphate 3-phosphatidyltransferase, mitochondrial (Pgs1, Q8BHF7); Phosphatidate cytidylyltransferase 2 (Cds2, Q99L43); 1-acyl-sn-glycerol-3-phosphate acyltransferase epsilon (Agpat5, Q9D1E8); Cardiolipin synthase (CMP-forming) (Crls1, Q80ZM8); Glycerol-3-phosphate dehydrogenase [NAD(+)], cytoplasmic (Gpd1, P13707)

Metabolites:
Arachidonyl-CoA; CDP-DG(16:1(9Z)/20:4(5Z,8Z,11Z,14Z)); CDP-DG(22:5(7Z,10Z,13Z,16Z,19Z)/22:5(7Z,10Z,13Z,16Z,19Z)); CL(16:1(9Z)/20:4(5Z,8Z,11Z,14Z)/22:5(7Z,10Z,13Z,16Z,19Z)/22:5(7Z,10Z,13Z,16Z,19Z)); Coenzyme A; Cytidine monophosphate; Cytidine triphosphate; Dihydroxyacetone phosphate; Glycerol 3-phosphate; Hydrogen Ion; LPA(16:1(9Z)/0:0); NAD; NADH; PA(16:1(9Z)/20:4(5Z,8Z,11Z,14Z)); PG(16:1(9Z)/20:4(5Z,8Z,11Z,14Z)); PGP(16:1(9Z)/20:4(5Z,8Z,11Z,14Z)); Palmitoleyl-CoA; Phosphate; Pyrophosphate; Water

Reactions:
1. NADH + Dihydroxyacetone phosphate + Hydrogen Ion => NAD + Glycerol 3-phosphate; catalyst: Glycerol-3-phosphate dehydrogenase [NAD(+)], cytoplasmic (Gpd1)
2. Palmitoleyl-CoA + Glycerol 3-phosphate => Coenzyme A + LPA(16:1(9Z)/0:0); catalyst: Glycerol-3-phosphate acyltransferase 1, mitochondrial (Gpam)
3. LPA(16:1(9Z)/0:0) + Arachidonyl-CoA => Coenzyme A + PA(16:1(9Z)/20:4(5Z,8Z,11Z,14Z)); catalyst: 1-acyl-sn-glycerol-3-phosphate acyltransferase epsilon (Agpat5)
4. Transport: PA(16:1(9Z)/20:4(5Z,8Z,11Z,14Z)) [Mitochondrial Outer Membrane] => PA(16:1(9Z)/20:4(5Z,8Z,11Z,14Z)) [Mitochondrial Inner Membrane]
5. Cytidine triphosphate + PA(16:1(9Z)/20:4(5Z,8Z,11Z,14Z)) => Pyrophosphate + CDP-DG(16:1(9Z)/20:4(5Z,8Z,11Z,14Z)); catalyst: Phosphatidate cytidylyltransferase 2 (Cds2); EC 2.7.7.41
6. CDP-DG(16:1(9Z)/20:4(5Z,8Z,11Z,14Z)) + Glycerol 3-phosphate => Cytidine monophosphate + PGP(16:1(9Z)/20:4(5Z,8Z,11Z,14Z)); catalyst: CDP-diacylglycerol--glycerol-3-phosphate 3-phosphatidyltransferase, mitochondrial (Pgs1); EC 2.7.8.5
7. Water + PGP(16:1(9Z)/20:4(5Z,8Z,11Z,14Z)) => Phosphate + PG(16:1(9Z)/20:4(5Z,8Z,11Z,14Z)); catalyst: Phosphatidylglycerophosphatase and protein-tyrosine phosphatase 1 (Ptpmt1)
8. CDP-DG(22:5(7Z,10Z,13Z,16Z,19Z)/22:5(7Z,10Z,13Z,16Z,19Z)) + PG(16:1(9Z)/20:4(5Z,8Z,11Z,14Z)) => Cytidine monophosphate + CL(16:1(9Z)/20:4(5Z,8Z,11Z,14Z)/22:5(7Z,10Z,13Z,16Z,19Z)/22:5(7Z,10Z,13Z,16Z,19Z)); catalyst: Cardiolipin synthase (CMP-forming) (Crls1)

Linked pathways:
Glycolysis via Dihydroxyacetone phosphate